A KEGG organism pathway
Organism: Plantactinospora sp. BC1 (Prokaryotes > Bacteria > Actinomycetota > Plantactinospora)
Genes are placed on KEGG's reference pathway by orthology. The organism may not use every step.

Reactions
  di-trans,poly-cis-Undecaprenyl diphosphate => di-trans,poly-cis-Undecaprenyl phosphate. di-trans,poly-cis-Undecaprenyl diphosphate + H2O <=> di-trans,poly-cis-Undecaprenyl phosphate + Orthophosphate (R05627, EC 3.6.1.27). Catalysed by undecaprenyl-diphosphatase: C6361_03040.
  N-Acetyl-alpha-D-glucosaminyl-diphospho-ditrans,octacis-undecaprenol + UDP-N-acetyl-D-mannosamine => N-Acetyl-beta-D-mannosaminyl-(1->4)-N-acetyl-alpha-D-glucosaminyl-diphospho-ditrans,octacis-undecaprenol. UDP-N-acetyl-D-mannosamine + N-Acetyl-alpha-D-glucosaminyl-diphospho-ditrans,octacis-undecaprenol <=> N-Acetyl-beta-D-mannosaminyl-(1->4)-N-acetyl-alpha-D-glucosaminyl-diphospho-ditrans,octacis-undecaprenol + UDP (R06129, EC 2.4.1.187). Catalysed by N-acetylglucosaminyldiphosphoundecaprenol N-acetyl-beta-D-mannosaminyltransferase: C6361_17255.
  CDP-glycerol + 4-O-[(2R)-1-Glycerophospho]-N-acetyl-beta-D-mannosaminyl-(1->4)-N-acetyl-alpha-D-glucosaminyl-diphospho-ditrans,octacis-undecaprenol => PolyGroP-WTA. n CDP-glycerol + 4-O-[(2R)-1-Glycerophospho]-N-acetyl-beta-D-mannosaminyl-(1->4)-N-acetyl-alpha-D-glucosaminyl-diphospho-ditrans,octacis-undecaprenol <=> n CMP + PolyGroP-WTA (R12861, EC 2.7.8.12). Catalysed by CDP-glycerol glycerophosphotransferase: C6361_19705.
  (GlcNAc)1 (Gro)2 (ManNAc)1 (Rib-ol)1 (*)1 (P)3 (PP-Und)1 + UDP-N-acetyl-D-glucosamine => beta-O-GlcNAcylated WTA. n UDP-N-acetyl-D-glucosamine + G13173 <=> n UDP + beta-O-GlcNAcylated WTA (R12872, EC 2.4.1.355). Catalysed by poly(ribitol-phosphate) beta-N-acetylglucosaminyltransferase: C6361_18995, C6361_29015.
  UDP-D-glucose + 1,2-Diacyl-sn-glycerol => beta-Glc-DAG. UDP-D-glucose + 1,2-Diacyl-sn-glycerol <=> UDP + beta-Glc-DAG (R12898, EC 2.4.1.315). Catalysed by processive 1,2-diacylglycerol beta-glucosyltransferase: C6361_04805.
  UDP-D-glucose + beta-Glc-DAG => Glc2-DAG. UDP-D-glucose + beta-Glc-DAG <=> UDP + Glc2-DAG (R12899, EC 2.4.1.315). Catalysed by processive 1,2-diacylglycerol beta-glucosyltransferase: C6361_04805.

Other genes on the map
  C6361_20670: transcriptional regulator [K01005; EC 2.7.8.-]

This pathway is Teichoic acid biosynthesis - Plantactinospora sp. BC1.
KEGG pathway plab00552
Class: Metabolism > Glycan biosynthesis and metabolism
